Pentose and glucuronate interconversions in Lactiplantibacillus plantarum
Subsystem of Lactobacillus plantarum strain Nizo2801 (Tjmoutinho/Lactobacillus), a genome-scale metabolic model of Lactiplantibacillus plantarum. It holds 11 reactions and 16 genes.
The model file names no subsystems; reactions are grouped by the subsystem or pathway that their identifiers have in BiGG, VMH, KEGG or MetaCyc, so a group may be only a fragment of its pathway.

1. Xylitol:NAD+ 2-oxidoreductase (D-xylulose-forming) (rxn01385_c), EC 1.1.1.9
   NAD + Xylitol ⇌ NADH + H+ + D-Lyxulose  (cytosol)
   Genes: 1590_._215_._peg_._100

2. D-xylose aldose-ketose-isomerase (rxn01044_c), EC 5.3.1.5
   Xylose ⇌ D-Lyxulose  (cytosol)
   Genes: 1590_._215_._peg_._2094

3. ATP:D-ribulose 5-phosphotransferase (rxn01114_c), EC 2.7.1.16, 2.7.1.47
   ATP + D-Ribulose ⇌ ADP + H+ + D-Ribulose5-phosphate  (cytosol)
   Genes: 1590_._215_._peg_._3256 or 1590_._215_._peg_._1417

4. UTP:alpha-D-glucose-1-phosphate uridylyltransferase (rxn00213_c), EC 2.7.7.9
   UTP + Glucose-1-phosphate ⇌ PPi + UDP-glucose  (cytosol)
   Genes: 1590_._215_._peg_._2570

5. 2-Dehydro-3-deoxy-D-gluconate:NAD+ 5-oxidoreductase (rxn01124_c), EC 1.1.1.125, 1.1.1.127
   NAD + 2-keto-3-deoxygluconate ⇌ NADH + H+ + 2,5-Diketo-3-deoxy-D-gluconate  (cytosol)
   Genes: 1590_._215_._peg_._3233 or 1590_._215_._peg_._3233

6. L-Arabitol:NADP+ 1-oxidoreductase (rxn01291_c), EC 1.1.1.21
   NADP + L-Lyxitol ⇌ NADPH + H+ + L-Arabinose  (cytosol)
   Genes: 1590_._215_._peg_._1045 or 1590_._215_._peg_._1390 or 1590_._215_._peg_._3145

7. L-Arabinose aldose-ketose-isomerase (rxn01292_c), EC 5.3.1.4
   L-Arabinose ⇌ L-Ribulose  (cytosol)
   Genes: 1590_._215_._peg_._3254 or 1590_._215_._peg_._2062

8. ATP:L-ribulose 5-phosphotransferase (rxn01763_c), EC 2.7.1.16
   ATP + L-Ribulose ⇌ ADP + H+ + L-ribulose-5-phosphate  (cytosol)
   Genes: 1590_._215_._peg_._3256

9. L-ribulose-5-phosphate 4-epimerase (rxn04082_c), EC 5.1.3.4
   L-ribulose-5-phosphate ⇌ D-Xylulose5-phosphate  (cytosol)
   Genes: 1590_._215_._peg_._3255

10. L-ribulose-5-phosphate 3-epimerase (rxn02321_c), EC 5.-.-.-, 5.1.3.1, 5.1.3.22
   L-ribulose-5-phosphate ⇌ L-Xylulose 5-phosphate  (cytosol)
   Genes: 1590_._215_._peg_._2637 or 1590_._215_._peg_._3221

11. L-xylulose 1-phosphate glycolaldehyde-lyase (glycerone-phosphate-forming) (rxn01308_c), EC 4.1.2.19
   L-Xylulose 1-phosphate ⇌ Glycerone-phosphate + Glycolaldehyde  (cytosol)
   Genes: 1590_._215_._peg_._2193 or 1590_._215_._peg_._3251